One subsystem of ecoli_k12_genome (kshitijtandon/fisabio-gapseq-workshop), a genome-scale metabolic model of an organism or community that the file does not name: 7 reactions and 5 genes.

1. ATP:D-ribulose 5-phosphotransferase, EC 2.7.1.16
   ATP + D-Ribulose -> H+ + ADP + D-Ribulose5-phosphate  (cytosol)
   Genes: NP_414605.1
   KEGG R01526; MetaNetX MNXR103432

2. L-Arabinose aldose-ketose-isomerase, EC 5.3.1.4
   L-Arabinose <-> L-Ribulose  (cytosol)
   Genes: NP_414604.1
   KEGG R01761; MetaNetX MNXR107160

3. ATP:L-ribulose 5-phosphotransferase, EC 2.7.1.16
   ATP + L-Ribulose -> H+ + ADP + L-ribulose-5-phosphate  (cytosol)
   Genes: NP_414605.1
   KEGG R02439; MetaNetX MNXR103433

4. L-ribulose-5-phosphate 4-epimerase, EC 5.1.3.4
   L-ribulose-5-phosphate <-> D-Xylulose5-phosphate  (cytosol)
   Genes: NP_414603.1 or NP_418040.1 or NP_418619.1
   KEGG R05850; MetaNetX MNXR103434

5. L-Arabinose aldose-ketose-isomerase, EC 5.3.1.4
   beta-L-Arabinose <-> L-Ribulose  (cytosol)
   Genes: NP_414604.1

6. L-Arabinose aldose-ketose-isomerase, EC 5.3.1.4
   alpha-L-Arabinose <-> L-Ribulose  (cytosol)
   Genes: NP_414604.1

7. ATP:D-ribulose 5-phosphotransferase, EC 2.7.1.16
   ATP + alpha-D-Ribulose -> H+ + ADP + D-Ribulose5-phosphate  (cytosol)
   Genes: NP_414605.1

Genes: NP_414605.1, NP_414604.1, NP_414603.1, NP_418040.1, NP_418619.1

Subsystem: L-arabinose degradation I